AGORA2 Salmonella enterica subsp enterica serovar Poona str 2010K 2244: Pyrimidine catabolism
Organism: Salmonella enterica subsp enterica serovar Poona str 2010K 2244
16 reactions and 21 genes.

1. ATP:2-deoxy-5-hydroxymethylcytidine-5-diphosphate phosphotransferase
   2-Deoxy-5-hydroxymethylcytidine-5-diphosphate + ATP ⇌ 2-Deoxy-5-hydroxymethylcytidine-5-triphosphate + ADP  (cytosol)
   Genes: WP_000963846.1

2. Cytosine Deaminase, EC 3.5.4.1
   cytosine + H2O + H+ → Ammonium + uracil  (cytosol)
   Genes: L095_RS0122435 or WP_001180675.1
   Rhea 20608; KEGG R00974; MetaNetX MNXR96927

3. Pyrimidine-Nucleoside Phosphorylase (Uracil), EC 2.4.2.2, 2.4.2.3
   phosphate + Uridine ⇌ alpha-D-Ribose 1-phosphate + uracil  (cytosol)
   Genes: WP_000045169.1 or L095_RS0107525
   Rhea 24391; KEGG R01876; MetaNetX MNXR103377

4. dCTP aminohydrolase (dUMP-forming)
   dCTP + 2 H2O → dUMP + Ammonium + Diphosphate  (cytosol)
   Genes: WP_000553526.1 or L095_RS0105145
   MetaNetX MNXR93919

5. 5-Nucleotidase (dUMP), EC 3.1.3.5, 3.1.3.89
   dUMP + H2O → Deoxyuridine + phosphate  (cytosol)
   Genes: (L095_RS0116090 or WP_023213938.1 or L095_RS0102565 or L095_RS0105995) or L095_RS0103750
   Rhea 29358; KEGG R02102; MetaNetX MNXR102028

6. Dihydropyrimidinase (5, 6-Dihydrouracil), EC 3.5.2.2
   5,6-dihydrouracil + H2O → N-carbamoyl-beta-alaninate + H+  (cytosol)
   Genes: L095_RS0112230
   Rhea 16124; KEGG R02269; MetaNetX MNXR97432

7. Dihydropyrimidinase (Dihydrothymine), EC 3.5.2.2
   5,6-dihydrothymine + H2O → 3-Ureidoisobutyrate + H+  (cytosol)
   Genes: L095_RS0112230
   MetaNetX MNXR97433

8. DUTP Diphosphatase, EC 3.6.1.-, 3.6.1.23, 3.6.1.9
   dUTP + H2O → dUMP + H+ + Diphosphate  (cytosol)
   Genes: (L095_RS0101535 or WP_000976078.1) or (WP_001531378.1 or L095_RS0100380 or WP_001281933.1)
   Rhea 10251; KEGG R02100; MetaNetX MNXR97822

9. 5-Methylcytosine aminohydrolase, EC 3.5.4.1
   5-Methylcytosine + H2O + H+ → Ammonium + Thymine  (cytosol)
   Genes: L095_RS0122435 or WP_001180675.1
   MetaNetX MNXR83288

10. Thymidine Phosphorylase, EC 2.4.2.2, 2.4.2.4
   phosphate + Thymidine ⇌ 2-Deoxy-D-ribose 1-phosphate + Thymine  (cytosol)
   Genes: WP_000477840.1 or L095_RS0115760
   KEGG R01570; MetaNetX MNXR104887

11. 5-Nucleotidase (UMP), EC 3.1.3.5
   H2O + UMP → phosphate + Uridine  (cytosol)
   Genes: L095_RS0105995 or L095_RS0102565 or WP_023213938.1 or L095_RS0116090
   Rhea 29362; KEGG R00963; MetaNetX MNXR102032

12. 5-Nucleotidase (dCMP), EC 3.1.3.5, 3.1.3.89
   dCMP + H2O → Deoxycytidine + phosphate  (cytosol)
   Genes: L095_RS0102565 or WP_023213938.1 or L095_RS0116090 or L095_RS0105995
   Rhea 29366; KEGG R01664; MetaNetX MNXR102033

13. Deoxycytidine Deaminase, EC 3.5.4.5
   Deoxycytidine + H2O + H+ → Deoxyuridine + Ammonium  (cytosol)
   Genes: (L095_RS0105145 or WP_000553526.1) or L095_RS0121210
   Rhea 13436; KEGG R02485; MetaNetX MNXR97207

14. 5-Nucleotidase (CMP), EC 3.1.3.5, 3.1.3.91
   CMP + H2O → Cytidine + phosphate  (cytosol)
   Genes: L095_RS0116090 or WP_023213938.1 or L095_RS0102565 or L095_RS0105995
   Rhea 29370; KEGG R00511; MetaNetX MNXR102034

15. Cytidine Deaminase, EC 3.5.4.5
   Cytidine + H2O + H+ → Ammonium + Uridine  (cytosol)
   Genes: (L095_RS0105145 or WP_000553526.1) or L095_RS0121210
   Rhea 16072; KEGG R01878; MetaNetX MNXR97039

16. 5-Nucleotidase (dTMP), EC 3.1.3.35, 3.1.3.5, 3.1.3.89
   dTMP + H2O → phosphate + Thymidine  (cytosol)
   Genes: L095_RS0105995 or WP_023213938.1 or L095_RS0116090 or L095_RS0102565
   Rhea 11083; KEGG R01569; MetaNetX MNXR102035

Genes: WP_000963846.1, L095_RS0122435, WP_001180675.1, L095_RS0105145, WP_000553526.1, L095_RS0121210, L095_RS0112230, L095_RS0101535, WP_000976078.1, WP_001531378.1, L095_RS0100380, WP_001281933.1, L095_RS0116090, WP_023213938.1, L095_RS0102565, L095_RS0105995, L095_RS0103750, WP_000045169.1, L095_RS0107525, WP_000477840.1, L095_RS0115760